467094.0 (lanl/friendlyNets): Glyoxylate and dicarboxylate metabolism
Organism: Ilumatobacter coccineus
5 reactions and 4 genes.
The model file names no subsystems; reactions are grouped by the subsystem or pathway that their identifiers have in BiGG, VMH, KEGG or MetaCyc, so a group may be only a fragment of its pathway.

- NAD + Glycerate <=> Tartronate semialdehyde + NADH + H+ in the cytosol. (R)-Glycerate:NAD+ oxidoreductase (EC 1.1.1.60), encoded by PIE34855.1 or PIE32732.1.
- NADP + Glycerate <=> NADPH + H+ + Tartronate semialdehyde in the cytosol. (R)-Glycerate:NADP+ oxidoreductase (EC 1.1.1.60), encoded by PIE34855.1 or PIE32732.1.
- Glycolate + NADP <=> Glyoxalate + NADPH + H+ in the cytosol. Glycolate:NADP+ oxidoreductase (EC 1.1.1.26, 1.1.1.79), encoded by PIE33995.1.
- NAD + Glycolate <=> NADH + Glyoxalate + H+ in the cytosol. Glycolate:NAD+ oxidoreductase (EC 1.1.1.26, 1.1.1.29, 1.1.99.14), encoded by PIE33995.1.
- Malyl-CoA <=> Acetyl-CoA + Glyoxalate in the cytosol. (3S)-3-carboxy-3-hydroxypropanoyl-CoA glyoxylate-lyase (acetyl-CoA-forming) (EC 4.1.3.24), encoded by PIE34732.1.

Genes: PIE34855.1, PIE32732.1, PIE33995.1, PIE34732.1